ornithinebiosynthesis in an organism or community that the file does not name
Subsystem of PlantCoreMetabolism v2.1.0 (corihart/Thesis_code), a genome-scale metabolic model of an organism or community that the file does not name. It holds 3 reactions.

reaction | equation | compartment | EC | gene rule | PMID
ACETYLGLUTKIN-RXN:Acetylglutamate kinase | ACETYL-GLU + ATP -> N-ACETYL-GLUTAMYL-P + ADP | plastid | 2.7.2.8 | - | -
N-ACETYLGLUTPREDUCT-RXN:N-acetyl-γ-glutamyl-phosphate reductase | NADPH + N-ACETYL-GLUTAMYL-P + H+ -> CPD-469 + NADP + Pi | plastid | 1.2.1.38 | - | -
ACETYLORNTRANSAM-RXN:Acetylornithine aminotransferase | L-Glutamate + CPD-469 -> N-ALPHA-ACETYLORNITHINE + 2-KETOGLUTARATE | plastid | 2.6.1.11 | - | -